A KEGG organism pathway
Organism: Agrococcus sp. Marseille-Q4369 (Prokaryotes > Bacteria > Actinomycetota > Agrococcus)
The steps and any description are KEGG's general ones. This genome's genes are matched to them by orthology.

[Reaction sequence 1]
Step 1: alpha-D-Glucose => alpha-D-Glucose 6-phosphate. ATP + alpha-D-Glucose <=> ADP + alpha-D-Glucose 6-phosphate (R01786, EC 2.7.1.2). Catalysed by glucokinase: JSQ78_10175. Alternatively: Polyphosphate + alpha-D-Glucose <=> Polyphosphate + alpha-D-Glucose 6-phosphate (R02189, EC 2.7.1.63). Catalysed by polyphosphate glucokinase: JSQ78_01740.
Step 2: alpha-D-Glucose 6-phosphate <=> D-Fructose 6-phosphate (R13199, EC 5.3.1.9). Catalysed by glucose-6-phosphate isomerase: JSQ78_02495.
Step 3: D-Fructose 6-phosphate => D-Fructose 1,6-bisphosphate. ATP + D-Fructose 6-phosphate <=> ADP + D-Fructose 1,6-bisphosphate (R00756, EC 2.7.1.11). Catalysed by ATP-dependent phosphofructokinase / diphosphate-dependent phosphofructokinase: JSQ78_00610.
Step 4: D-Fructose 1,6-bisphosphate <=> Glycerone phosphate + D-Glyceraldehyde 3-phosphate (R01068, EC 4.1.2.13). Catalysed by fructose-bisphosphate aldolase, class II: fbaA (JSQ78_05380).
Step 5: Glycerone phosphate <=> D-Glyceraldehyde 3-phosphate. D-Glyceraldehyde 3-phosphate <=> Glycerone phosphate (R01015, EC 5.3.1.1). Catalysed by triosephosphate isomerase (TIM): JSQ78_02465.
Step 6: D-Glyceraldehyde 3-phosphate <=> 3-Phospho-D-glyceroyl phosphate. D-Glyceraldehyde 3-phosphate + Orthophosphate + NAD+ <=> 3-Phospho-D-glyceroyl phosphate + NADH + H+ (R01061, EC 1.2.1.12, 1.2.1.59). Catalysed by glyceraldehyde 3-phosphate dehydrogenase (phosphorylating): gap (JSQ78_02455), JSQ78_04145; glyceraldehyde-3-phosphate dehydrogenase (NAD(P)+) (phosphorylating): JSQ78_07445. Alternatively: D-Glyceraldehyde 3-phosphate + Orthophosphate + NADP+ <=> 3-Phospho-D-glyceroyl phosphate + NADPH + H+ (R01063, EC 1.2.1.59). Catalysed by glyceraldehyde-3-phosphate dehydrogenase (NAD(P)+) (phosphorylating): JSQ78_07445.
Step 7: 3-Phospho-D-glyceroyl phosphate <=> 3-Phospho-D-glycerate. ATP + 3-Phospho-D-glycerate <=> ADP + 3-Phospho-D-glyceroyl phosphate (R01512, EC 2.7.2.3). Catalysed by phosphoglycerate kinase: JSQ78_02460.
Step 8: 3-Phospho-D-glycerate <=> 2-Phospho-D-glycerate. 2-Phospho-D-glycerate <=> 3-Phospho-D-glycerate (R01518, EC 5.4.2.11). Catalysed by 2,3-bisphosphoglycerate-dependent phosphoglycerate mutase: JSQ78_06305.
Step 9: 2-Phospho-D-glycerate <=> Phosphoenolpyruvate. 2-Phospho-D-glycerate <=> Phosphoenolpyruvate + H2O (R00658, EC 4.2.1.11). Catalysed by enolase 1/2/3: eno (JSQ78_12610).
Step 10: Phosphoenolpyruvate => Pyruvate. ATP + Pyruvate <=> ADP + Phosphoenolpyruvate (R00200, EC 2.7.1.40). Catalysed by pyruvate kinase: pyk (JSQ78_02340).

[Reaction sequence 2]
Step 1: Oxaloacetate => Phosphoenolpyruvate. GTP + Oxaloacetate <=> GDP + Phosphoenolpyruvate + CO2 (R00431, EC 4.1.1.32). Catalysed by phosphoenolpyruvate carboxykinase (GTP): JSQ78_05130. Alternatively: ITP + Oxaloacetate <=> IDP + Phosphoenolpyruvate + CO2 (R00726, EC 4.1.1.32). Catalysed by phosphoenolpyruvate carboxykinase (GTP): JSQ78_05130.
Step 2: Phosphoenolpyruvate <=> 2-Phospho-D-glycerate. Reaction R00658 (eno), as in step 9 of reaction sequence 1.
Step 3: 2-Phospho-D-glycerate <=> 3-Phospho-D-glycerate. Reaction R01518 (JSQ78_06305), as in step 8 of reaction sequence 1.
Step 4: 3-Phospho-D-glycerate <=> 3-Phospho-D-glyceroyl phosphate. Reaction R01512 (JSQ78_02460), as in step 7 of reaction sequence 1.
Step 5: 3-Phospho-D-glyceroyl phosphate <=> D-Glyceraldehyde 3-phosphate. Reaction R01061 (gap, JSQ78_04145, JSQ78_07445), as in step 6 of reaction sequence 1. Alternatively: Reaction R01063 (JSQ78_07445), as in step 6 of reaction sequence 1.
Step 6: D-Glyceraldehyde 3-phosphate <=> Glycerone phosphate. Reaction R01015 (JSQ78_02465), as in step 5 of reaction sequence 1.
Step 7: Glycerone phosphate + D-Glyceraldehyde 3-phosphate <=> D-Fructose 1,6-bisphosphate. Reaction R01068 (fbaA), as in step 4 of reaction sequence 1.
Step 8: D-Fructose 1,6-bisphosphate => D-Fructose 6-phosphate. D-Fructose 1,6-bisphosphate + H2O <=> D-Fructose 6-phosphate + Orthophosphate (R00762, EC 3.1.3.11). Catalysed by fructose-1,6-bisphosphatase II: glpX (JSQ78_05370).

[Reaction sequence 3]
Step 1: Pyruvate + Thiamin diphosphate => 2-(alpha-Hydroxyethyl)thiamine diphosphate. Pyruvate + Thiamin diphosphate <=> 2-(alpha-Hydroxyethyl)thiamine diphosphate + CO2 (R00014, EC 1.2.4.1). Catalysed by pyruvate dehydrogenase E1 component: aceE (JSQ78_01690).
Step 2: 2-(alpha-Hydroxyethyl)thiamine diphosphate + Enzyme N6-(lipoyl)lysine <=> [Dihydrolipoyllysine-residue acetyltransferase] S-acetyldihydrolipoyllysine + Thiamin diphosphate (R03270, EC 1.2.4.1). Catalysed by pyruvate dehydrogenase E1 component: aceE.
Step 3: [Dihydrolipoyllysine-residue acetyltransferase] S-acetyldihydrolipoyllysine <=> Acetyl-CoA + Enzyme N6-(dihydrolipoyl)lysine. Acetyl-CoA + Enzyme N6-(dihydrolipoyl)lysine <=> CoA + [Dihydrolipoyllysine-residue acetyltransferase] S-acetyldihydrolipoyllysine (R02569, EC 2.3.1.12). Catalysed by pyruvate dehydrogenase E2 component (dihydrolipoyllysine-residue acetyltransferase): sucB (JSQ78_01795).
* Alternative to steps 1-3: Pyruvate => Acetyl-CoA. Pyruvate + CoA + NAD+ <=> Acetyl-CoA + CO2 + NADH + H+ (R00209, EC 1.2.1.104). Catalysed by pyruvate dehydrogenase E1 component: aceE; dihydrolipoyl dehydrogenase: lpdA (JSQ78_01800); pyruvate dehydrogenase E2 component (dihydrolipoyllysine-residue acetyltransferase): sucB.
Step 4: Enzyme N6-(dihydrolipoyl)lysine <=> Enzyme N6-(lipoyl)lysine. Enzyme N6-(dihydrolipoyl)lysine + NAD+ <=> Enzyme N6-(lipoyl)lysine + NADH + H+ (R07618, EC 1.8.1.4). Catalysed by dihydrolipoyl dehydrogenase: lpdA.

[Further reactions]
* alpha-D-Glucose <=> beta-D-Glucose (R01602, EC 5.1.3.3). Catalysed by aldose 1-epimerase: JSQ78_06425.
* beta-D-Glucose => beta-D-Glucose 6-phosphate. ATP + beta-D-Glucose <=> ADP + beta-D-Glucose 6-phosphate (R01600, EC 2.7.1.2). Catalysed by glucokinase: JSQ78_10175.
* beta-D-Glucose => beta-D-Glucose 6-phosphate. Polyphosphate + beta-D-Glucose <=> Polyphosphate + beta-D-Glucose 6-phosphate (R02187, EC 2.7.1.63). Catalysed by polyphosphate glucokinase: JSQ78_01740.
* alpha-D-Glucose 6-phosphate <=> beta-D-Glucose 6-phosphate (R02739, EC 5.3.1.9). Catalysed by glucose-6-phosphate isomerase: JSQ78_02495.
* alpha-D-Glucose 6-phosphate <=> beta-D-Fructose 6-phosphate (R02740, EC 5.3.1.9). Catalysed by glucose-6-phosphate isomerase: JSQ78_02495.
* D-Fructose 6-phosphate <=> D-Fructose 1,6-bisphosphate. Diphosphate + D-Fructose 6-phosphate <=> Orthophosphate + D-Fructose 1,6-bisphosphate (R00764, EC 2.7.1.90). Catalysed by ATP-dependent phosphofructokinase / diphosphate-dependent phosphofructokinase: JSQ78_00610.
* Acetate => Acetyl-CoA. ATP + Acetate + CoA <=> AMP + Diphosphate + Acetyl-CoA (R00235, EC 6.2.1.1). Catalysed by acetyl-CoA synthetase: acs (JSQ78_11860).
* Acetaldehyde <=> Acetate. Acetaldehyde + NAD+ + H2O <=> Acetate + NADH + H+ (R00710, EC 1.2.1.3). Catalysed by aldehyde dehydrogenase (NAD+): JSQ78_00845, JSQ78_04615, JSQ78_08220.
* (S)-Lactate <=> Pyruvate. (S)-Lactate + NAD+ <=> Pyruvate + NADH + H+ (R00703, EC 1.1.1.27). Catalysed by L-lactate dehydrogenase: JSQ78_12200.
* Ethanol <=> Acetaldehyde. Ethanol + NAD+ <=> Acetaldehyde + NADH + H+ (R00754, EC 1.1.1.1). Catalysed by alcohol dehydrogenase, propanol-preferring: JSQ78_03190.
* D-Glucose 1-phosphate <=> alpha-D-Glucose 6-phosphate (R00959, EC 5.4.2.2). Catalysed by phosphoglucomutase: JSQ78_11080.

This pathway is Glycolysis / Gluconeogenesis - Agrococcus sp. Marseille-Q4369.
KEGG pathway agro00010
Class: Metabolism > Carbohydrate metabolism

[Modules complete in this genome]
* Glycolysis, core module involving three-carbon compounds (M00002)
* Gluconeogenesis, oxaloacetate => fructose-6P (M00003)
* Glycolysis (Embden-Meyerhof pathway), glucose => pyruvate (M00001)
* Pyruvate oxidation, pyruvate => acetyl-CoA (M00307)
